Other Amino Acid Metabolism in Pseudomonas monteilii USDA ARS USMARC 56711
Subsystem of EMBL GEMs Pseudomonas monteilii USDA ARS USMARC 56711, a genome-scale metabolic model of Pseudomonas monteilii USDA ARS USMARC 56711. It holds 3 reactions and 4 genes.
The model file names no subsystems; reactions are grouped by the subsystem or pathway that their identifiers have in BiGG, VMH, KEGG or MetaCyc, so a group may be only a fragment of its pathway.

- Choline + NAD+ -> Betaine aldehyde + H+ + NADH in the cytosol. Choline dehydrogenase (EC 1.1.1.1), encoded by WP_060395272.1 or WP_060395516.1.
- D-Alanine + H2O + O2 -> Hydrogen peroxide + Ammonium + Pyruvate in the cytosol. D amino acid oxidase (EC 1.4.3.3), encoded by WP_060395017.1.
- L-Alanine + Reduced glutathione -> Cys-Gly + 5 L Glutamyl L alanine in the cytosol. G glutamyltransferase (EC 2.3.2.2), encoded by WP_060392519.1.

Genes: WP_060395272.1, WP_060395516.1, WP_060395017.1, WP_060392519.1